lane122s000538_bin.1.p (franciscozorrilla/soil_auxo): Pyrimidine metabolism
Organism: an organism or community that the file does not name
4 reactions and 3 genes.
The model file names no subsystems; reactions are grouped by the subsystem or pathway that their identifiers have in BiGG, VMH, KEGG or MetaCyc, so a group may be only a fragment of its pathway.

1. DCMP deaminase (DCMPDA), EC 3.5.4.12
   DCMP + H2O + H+ => DUMP + Ammonium  (cytosol)
   Genes: NODE_6_length_367413_cov_147_027620_187

2. Pyrimidine-nucleoside phosphorylase (cytosine) (PYNP1), EC 2.4.2.2
   Cytosine + Alpha-D-Ribose 1-phosphate <=> Cytidine + Phosphate  (cytosol)
   Genes: NODE_5_length_388654_cov_122_956783_255

3. ITP:cytidine 5'-phosphotransferase (ITCY), EC 2.7.1.48
   Cytidine + ITP => CMP + H+ + IDP  (cytosol)
   Genes: NODE_6_length_367413_cov_147_027620_236

4. Uridine kinase (ITP:Uridine) (URIK3), EC 2.7.1.48
   ITP + Uridine => H+ + IDP + UMP  (cytosol)
   Genes: NODE_6_length_367413_cov_147_027620_236